Thiamine metabolism - Mucilaginibacter sp. KACC 22063
KEGG pathway muci00730
Organism: Mucilaginibacter sp. KACC 22063 (Prokaryotes > Bacteria > Bacteroidota > Mucilaginibacter)
Genes are placed on KEGG's reference pathway by orthology. The organism may not use every step.
Only part of this genome's gene assignments is listed here.
Class: Metabolism > Metabolism of cofactors and vitamins

[Reactions]
  Thiamin monophosphate => Thiamin diphosphate. ATP + Thiamin monophosphate <=> ADP + Thiamin diphosphate (R00617, EC 2.7.4.16). Catalysed by thiamine-monophosphate kinase: thiL (PQ461_00020).
